Pentose phosphate pathway in Aliarcobacter butzleri RM4018
Subsystem of 367737.6 (emmamglass/PATHGENN), a genome-scale metabolic model of Aliarcobacter butzleri RM4018. It holds 10 reactions and 12 genes.
The model file names no subsystems; reactions are grouped by the subsystem or pathway that their identifiers have in BiGG, VMH, KEGG or MetaCyc, so a group may be only a fragment of its pathway.
Gene identifiers with a prefix, such as abu:Abu_0635, appear to be sequence matches in KEGG and can belong to other species.

1. 5-phosphoribose isomerase (rxn38284_c), EC 5.3.1.6
   ribose-5-phosphate <-> D-Ribulose5-phosphate  (cytosol)
   Genes: abu:Abu_0635 or pcay:FRD00_24375

2. Erythrose-4-Phosphate Epimerase (rxn28146_c), EC 5.1.3.1
   D-Ribulose5-phosphate <-> D-Xylulose5-phosphate  (cytosol)
   Genes: abu:Abu_0860

3. Transketolase (rxn34273_c), EC 2.2.1.1
   D-Xylulose5-phosphate + alpha-D-Ribose 5-phosphate <-> Glyceraldehyde3-phosphate + Sedoheptulose7-phosphate  (cytosol)
   Genes: abu:Abu_0182

4. D-Fructose 6-phosphate:D-glyceraldehyde-3-phosphate glycolaldehyde transferase (rxn27536_c), EC 2.2.1.1
   D-Xylulose5-phosphate + D-Erythrose4-phosphate <-> 6-O-phosphonato-beta-D-fructofuranose + Glyceraldehyde3-phosphate  (cytosol)
   Genes: abu:Abu_0182

5. Transaldolase (rxn33318_c), EC 2.2.1.2
   Glyceraldehyde3-phosphate + Sedoheptulose7-phosphate <-> D-fructose-6-phosphate + D-Erythrose4-phosphate  (cytosol)
   Genes: abu:Abu_0222

6. D-Arabino-Hex-3-Ulose-6-Phosphate Formaldehyde-Lyase (D-Ribulose-5-Phosphate-Forming) (rxn03643_c), EC 4.1.2.43
   Formaldehyde + D-Ribulose5-phosphate <-> D-arabino-6-Phospho-hex-3-ulose  (cytosol)
   Genes: mmil:sm9_0586

7. ATP:(R)-glycerate 2-phosphotransferase (rxn27876_c), EC 2.7.1.-, 2.7.1.165, 2.7.1.31
   Glycerate + ATP <-> ADP + H+ + 2-Phospho-D-glycerate  (cytosol)
   Genes: tni:TVNIR_3182

8. 5-phosphoribose pyrophosphorylase (rxn38273_c), EC 2.7.6.1
   ATP + ribose-5-phosphate <-> AMP + H+ + PRPP  (cytosol)
   Genes: abu:Abu_0482

9. Phosphoglucomutase (rxn34262_c), EC 5.4.2.2, 5.4.2.7
   Ribose 1-phosphate <-> alpha-D-Ribose 5-phosphate  (cytosol)
   Genes: abu:Abu_1764 or abu:Abu_0840 or scou:SCORR_v1c07590

10. ATP:2-dehydro-3-deoxy-D-gluconate 6-phosphotransferase (rxn15220_c), EC 2.7.1.45
   2-keto-3-deoxygluconate + ATP <-> 2-Dehydro-3-deoxy-D-galactonate 6-phosphate + ADP + H+  (cytosol)
   Genes: llp:GH975_03455

Genes: abu:Abu_0182, abu:Abu_0860, abu:Abu_0635, pcay:FRD00_24375, tni:TVNIR_3182, abu:Abu_0482, mmil:sm9_0586, abu:Abu_1764, abu:Abu_0840, scou:SCORR_v1c07590, abu:Abu_0222, llp:GH975_03455